Pathway: Biosynthesis of nucleotide sugars - Escherichia coli DH1
KEGG pathway edh01250
Organism: Escherichia coli DH1 (Prokaryotes > Bacteria > Enterobacteria > Escherichia)
Derived from the reference map by orthology, which does not show that the pathway is active here.
Class: Pathway map

UDP-MurNAc biosynthesis, Fru-6P => UDP-MurNAc (module M00995, complete in this genome):
1. D-Fructose 6-phosphate => D-Glucosamine 6-phosphate. L-Glutamine + D-Fructose 6-phosphate <=> L-Glutamate + D-Glucosamine 6-phosphate (R00768, EC 2.6.1.16). Catalysed by glutamine---fructose-6-phosphate transaminase (isomerizing): EcDH1_4238.
2. D-Glucosamine 6-phosphate => alpha-D-Glucosamine 1-phosphate. alpha-D-Glucosamine 1-phosphate <=> D-Glucosamine 6-phosphate (R02060, EC 5.4.2.10). Catalysed by phosphoglucosamine mutase: EcDH1_0531.
3. alpha-D-Glucosamine 1-phosphate => N-Acetyl-alpha-D-glucosamine 1-phosphate. Acetyl-CoA + alpha-D-Glucosamine 1-phosphate <=> CoA + N-Acetyl-alpha-D-glucosamine 1-phosphate (R05332, EC 2.3.1.157). Catalysed by bifunctional UDP-N-acetylglucosamine pyrophosphorylase / glucosamine-1-phosphate N-acetyltransferase: EcDH1_4237.
4. N-Acetyl-alpha-D-glucosamine 1-phosphate => UDP-N-acetyl-alpha-D-glucosamine. UTP + N-Acetyl-alpha-D-glucosamine 1-phosphate <=> Diphosphate + UDP-N-acetyl-alpha-D-glucosamine (R00416, EC 2.7.7.23). Catalysed by bifunctional UDP-N-acetylglucosamine pyrophosphorylase / glucosamine-1-phosphate N-acetyltransferase: EcDH1_4237.
5. UDP-N-acetyl-alpha-D-glucosamine => UDP-N-acetyl-3-(1-carboxyvinyl)-D-glucosamine. Phosphoenolpyruvate + UDP-N-acetyl-alpha-D-glucosamine <=> UDP-N-acetyl-3-(1-carboxyvinyl)-D-glucosamine + Orthophosphate (R00660, EC 2.5.1.7). Catalysed by UDP-N-acetylglucosamine 1-carboxyvinyltransferase: EcDH1_0518.
6. UDP-N-acetyl-3-(1-carboxyvinyl)-D-glucosamine => UDP-N-acetylmuramate. UDP-N-acetylmuramate + NAD+ <=> UDP-N-acetyl-3-(1-carboxyvinyl)-D-glucosamine + NADH + H+ (R03191, EC 1.3.1.98). Catalysed by UDP-N-acetylmuramate dehydrogenase: EcDH1_4018. Alternatively: UDP-N-acetylmuramate + NADP+ <=> UDP-N-acetyl-3-(1-carboxyvinyl)-D-glucosamine + NADPH + H+ (R03192, EC 1.3.1.98). Catalysed by UDP-N-acetylmuramate dehydrogenase: EcDH1_4018.

ADP-LDmanHep biosynthesis, sedoheptulose-7P => ADP-LDmanHep (module M00064, complete in this genome):
1. Sedoheptulose 7-phosphate <=> D-glycero-beta-D-manno-Heptose 7-phosphate (R05645, EC 5.3.1.28). Catalysed by D-sedoheptulose 7-phosphate isomerase: EcDH1_3385.
2. D-glycero-beta-D-manno-Heptose 7-phosphate => D-glycero-beta-D-manno-Heptose 1,7-bisphosphate. ATP + D-glycero-beta-D-manno-Heptose 7-phosphate <=> ADP + D-glycero-beta-D-manno-Heptose 1,7-bisphosphate (R05646, EC 2.7.1.167). Catalysed by D-beta-D-heptose 7-phosphate kinase / D-beta-D-heptose 1-phosphate adenosyltransferase: EcDH1_0648.
3. D-glycero-beta-D-manno-Heptose 1,7-bisphosphate => D-glycero-beta-D-manno-Heptose 1-phosphate. D-glycero-beta-D-manno-Heptose 1,7-bisphosphate + H2O <=> D-glycero-beta-D-manno-Heptose 1-phosphate + Orthophosphate (R05647, EC 3.1.3.82). Catalysed by D-glycero-D-manno-heptose 1,7-bisphosphate phosphatase: EcDH1_3402.
4. D-glycero-beta-D-manno-Heptose 1-phosphate => ADP-D-glycero-beta-D-manno-heptose. ATP + D-glycero-beta-D-manno-Heptose 1-phosphate <=> Diphosphate + ADP-D-glycero-beta-D-manno-heptose (R05644, EC 2.7.7.70). Catalysed by D-beta-D-heptose 7-phosphate kinase / D-beta-D-heptose 1-phosphate adenosyltransferase: EcDH1_0648.
5. ADP-D-glycero-beta-D-manno-heptose <=> ADP-L-glycero-beta-D-manno-heptose (R05176, EC 5.1.3.20). Catalysed by ADP-L-glycero-D-manno-heptose 6-epimerase: EcDH1_0086.

CMP-KDO biosynthesis, ribulose-5P => CMP-KDO (module M00063, complete in this genome):
1. D-Ribulose 5-phosphate => D-Arabinose 5-phosphate. D-Arabinose 5-phosphate <=> D-Ribulose 5-phosphate (R01530, EC 5.3.1.13). Catalysed by arabinose-5-phosphate isomerase: EcDH1_0510.
2. D-Arabinose 5-phosphate => 3-Deoxy-D-manno-octulosonate 8-phosphate. 3-Deoxy-D-manno-octulosonate 8-phosphate + Orthophosphate <=> Phosphoenolpyruvate + D-Arabinose 5-phosphate + H2O (R03254, EC 2.5.1.55). Catalysed by 2-dehydro-3-deoxyphosphooctonate aldolase (KDO 8-P synthase): EcDH1_2432.
3. 3-Deoxy-D-manno-octulosonate 8-phosphate => 3-Deoxy-D-manno-octulosonate. 3-Deoxy-D-manno-octulosonate 8-phosphate + H2O <=> 3-Deoxy-D-manno-octulosonate + Orthophosphate (R03350, EC 3.1.3.45). Catalysed by 3-deoxy-D-manno-octulosonate 8-phosphate phosphatase (KDO 8-P phosphatase): EcDH1_0509.
4. 3-Deoxy-D-manno-octulosonate => CMP-3-deoxy-D-manno-octulosonate. CTP + 3-Deoxy-D-manno-octulosonate <=> Diphosphate + CMP-3-deoxy-D-manno-octulosonate (R03351, EC 2.7.7.38). Catalysed by 3-deoxy-manno-octulosonate cytidylyltransferase (CMP-KDO synthetase): EcDH1_2725.

Und-P-alpha-L-Ara4N biosynthesis, UDP-Glc => UDP-L-Ara4FN => Und-P-alpha-L-Ara4N (module M00761, complete in this genome):
1. UDP-glucose => UDP-glucuronate. UDP-glucose + H2O + 2 NAD+ <=> UDP-glucuronate + 2 NADH + 2 H+ (R00286, EC 1.1.1.22). Catalysed by UDPglucose 6-dehydrogenase: EcDH1_1629.
2. UDP-glucuronate => UDP-L-Ara4O. UDP-glucuronate + NAD+ <=> UDP-L-Ara4O + CO2 + NADH + H+ (R07658, EC 1.1.1.305). Catalysed by UDP-4-amino-4-deoxy-L-arabinose formyltransferase / UDP-glucuronic acid dehydrogenase (UDP-4-keto-hexauronic acid decarboxylating): EcDH1_1403.
3. UDP-L-Ara4O => UDP-L-Ara4N. UDP-L-Ara4O + L-Glutamate <=> UDP-L-Ara4N + 2-Oxoglutarate (R07659, EC 2.6.1.87). Catalysed by UDP-4-amino-4-deoxy-L-arabinose-oxoglutarate aminotransferase: EcDH1_1405.
4. UDP-L-Ara4N => UDP-L-Ara4FN. 10-Formyltetrahydrofolate + UDP-L-Ara4N <=> Tetrahydrofolate + UDP-L-Ara4FN (R07660, EC 2.1.2.13). Catalysed by UDP-4-amino-4-deoxy-L-arabinose formyltransferase / UDP-glucuronic acid dehydrogenase (UDP-4-keto-hexauronic acid decarboxylating): EcDH1_1403.
5. UDP-L-Ara4FN => Undecaprenyl phosphate alpha-L-Ara4FN. UDP-L-Ara4FN + di-trans,poly-cis-Undecaprenyl phosphate <=> Undecaprenyl phosphate alpha-L-Ara4FN + UDP (R07661, EC 2.4.2.53). Catalysed by undecaprenyl-phosphate 4-deoxy-4-formamido-L-arabinose transferase: EcDH1_1404.
6. Undecaprenyl phosphate alpha-L-Ara4FN => Undecaprenyl phosphate alpha-L-Ara4N. Undecaprenyl phosphate alpha-L-Ara4FN + H2O <=> Undecaprenyl phosphate alpha-L-Ara4N + Formate (R07662, EC 3.5.1.-). Catalysed by undecaprenyl phosphate-alpha-L-ara4FN deformylase: EcDH1_1402.

dTDP-L-Rha biosynthesis, Glc-1P => dTDP-L-Rha (module M00793, complete in this genome):
1. D-Glucose 1-phosphate => dTDP-glucose. dTTP + D-Glucose 1-phosphate <=> Diphosphate + dTDP-glucose (R02328, EC 2.7.7.24). Catalysed by glucose-1-phosphate thymidylyltransferase: EcDH1_1618, EcDH1_4187.
2. dTDP-glucose => dTDP-4-oxo-6-deoxy-D-glucose. dTDP-glucose <=> dTDP-4-oxo-6-deoxy-D-glucose + H2O (R06513, EC 4.2.1.46). Catalysed by dTDP-glucose 4,6-dehydratase: EcDH1_1616, EcDH1_4188.
3. dTDP-4-oxo-6-deoxy-D-glucose <=> dTDP-4-dehydro-beta-L-rhamnose (R06514, EC 5.1.3.13). Catalysed by dTDP-4-dehydrorhamnose 3,5-epimerase: EcDH1_1619.
4. dTDP-4-dehydro-beta-L-rhamnose => dTDP-L-rhamnose. dTDP-L-rhamnose + NADP+ <=> dTDP-4-dehydro-beta-L-rhamnose + NADPH + H+ (R02777, EC 1.1.1.133). Catalysed by dTDP-4-dehydrorhamnose reductase: EcDH1_1617.

dTDP-D-Fuc4NAc biosynthesis, Glc-1P => dTDP-D-Fuc4NAc (module M01025, complete in this genome):
1. D-Glucose 1-phosphate => dTDP-glucose. Reaction R02328 (EcDH1_1618, EcDH1_4187), as in step 1 of module M00793.
2. dTDP-glucose => dTDP-4-oxo-6-deoxy-D-glucose. Reaction R06513 (EcDH1_1616, EcDH1_4188), as in step 2 of module M00793.
3. dTDP-4-oxo-6-deoxy-D-glucose => dTDP-4-amino-4,6-dideoxy-D-galactose. dTDP-4-amino-4,6-dideoxy-D-galactose + 2-Oxoglutarate <=> dTDP-4-oxo-6-deoxy-D-glucose + L-Glutamate (R04438, EC 2.6.1.59). Catalysed by dTDP-4-amino-4,6-dideoxygalactose transaminase: EcDH1_4185.
4. dTDP-4-amino-4,6-dideoxy-D-galactose => dTDP-4-acetamido-4,6-dideoxy-alpha-D-galactose. Acetyl-CoA + dTDP-4-amino-4,6-dideoxy-D-galactose <=> CoA + dTDP-4-acetamido-4,6-dideoxy-alpha-D-galactose (R10142, EC 2.3.1.210). Catalysed by dTDP-4-amino-4,6-dideoxy-D-galactose acyltransferase: EcDH1_4186.

UDP-Glc biosynthesis, Glc => UDP-Glc (module M00549, complete in this genome):
1. alpha-D-Glucose => alpha-D-Glucose 6-phosphate. ATP + alpha-D-Glucose <=> ADP + alpha-D-Glucose 6-phosphate (R01786, EC 2.7.1.2). Catalysed by glucokinase: EcDH1_1269.
2. alpha-D-Glucose 6-phosphate => D-Glucose 1-phosphate. D-Glucose 1-phosphate <=> alpha-D-Glucose 6-phosphate (R00959, EC 5.4.2.2). Catalysed by phosphoglucomutase: EcDH1_2949.
3. D-Glucose 1-phosphate => UDP-glucose. UTP + D-Glucose 1-phosphate <=> Diphosphate + UDP-glucose (R00289, EC 2.7.7.9). Catalysed by UTP--glucose-1-phosphate uridylyltransferase: EcDH1_1615, EcDH1_2413.

GDP-Man biosynthesis, Fru-6P => GDP-Man (module M01000, complete in this genome):
1. D-Fructose 6-phosphate <=> D-Mannose 6-phosphate. D-Mannose 6-phosphate <=> D-Fructose 6-phosphate (R00772, EC 5.3.1.8). Catalysed by mannose-6-phosphate isomerase: EcDH1_2030.
2. D-Mannose 6-phosphate <=> D-Mannose 1-phosphate (R01818, EC 5.4.2.8). Catalysed by phosphomannomutase: EcDH1_1609.
3. D-Mannose 1-phosphate => GDP-mannose. GTP + D-Mannose 1-phosphate <=> Diphosphate + GDP-mannose (R00885, EC 2.7.7.13). Catalysed by mannose-1-phosphate guanylyltransferase: EcDH1_1608.

UDP-Gal biosynthesis, Gal => UDP-Gal (module M00554, complete in this genome):
1. alpha-D-Galactose => alpha-D-Galactose 1-phosphate. ATP + alpha-D-Galactose <=> ADP + alpha-D-Galactose 1-phosphate (R01092, EC 2.7.1.6). Catalysed by galactokinase: EcDH1_2885.
2. alpha-D-Galactose 1-phosphate => UDP-alpha-D-galactose. UDP-glucose + alpha-D-Galactose 1-phosphate <=> D-Glucose 1-phosphate + UDP-alpha-D-galactose (R00955, EC 2.7.7.12). Catalysed by UDPglucose--hexose-1-phosphate uridylyltransferase: EcDH1_2884.

GDP-L-Fuc biosynthesis, GDP-Man => GDP-L-Fuc (module M01016, complete in this genome):
1. GDP-mannose => GDP-4-dehydro-6-deoxy-D-mannose. GDP-mannose <=> GDP-4-dehydro-6-deoxy-D-mannose + H2O (R00888, EC 4.2.1.47). Catalysed by GDPmannose 4,6-dehydratase: EcDH1_1604.
2. GDP-4-dehydro-6-deoxy-D-mannose => GDP-L-fucose. GDP-L-fucose + NADP+ <=> GDP-4-dehydro-6-deoxy-D-mannose + NADPH + H+ (R05692, EC 1.1.1.271). Catalysed by GDP-L-fucose synthase: EcDH1_1605.

UDP-ManNAcA biosynthesis, UDP-GlcNAc => UDP-ManNAcA (module M01014, complete in this genome):
1. UDP-N-acetyl-alpha-D-glucosamine <=> UDP-N-acetyl-D-mannosamine (R00420, EC 5.1.3.14). Catalysed by UDP-N-acetylglucosamine 2-epimerase (non-hydrolysing): EcDH1_4190.
2. UDP-N-acetyl-D-mannosamine => UDP-N-acetyl-D-mannosaminouronate. UDP-N-acetyl-D-mannosamine + 2 NAD+ + H2O <=> UDP-N-acetyl-D-mannosaminouronate + 2 NADH + 2 H+ (R03317, EC 1.1.1.336). Catalysed by UDP-N-acetyl-D-mannosaminuronic acid dehydrogenase: EcDH1_4189.

UDP-Galf biosynthesis, UDP-Glc => UDP-Galf (module M01004, complete in this genome):
1. UDP-glucose <=> UDP-alpha-D-galactose (R00291, EC 5.1.3.2). Catalysed by UDP-glucose 4-epimerase: EcDH1_2883.
2. UDP-alpha-D-galactose <=> UDP-alpha-D-galactofuranose (R00505, EC 5.4.99.9). Catalysed by UDP-galactopyranose mutase: EcDH1_1621.

GDP-DDmanHep biosynthesis, sedoheptulose-7P => GDP-DDmanHep (module M01028, partly present):
1. Sedoheptulose 7-phosphate <=> D-glycero-alpha-D-manno-Heptose 7-phosphate (R09769, EC 5.3.1.28). Catalysed by D-sedoheptulose 7-phosphate isomerase: EcDH1_3385.
2. D-glycero-alpha-D-manno-Heptose 7-phosphate => D-glycero-alpha-D-manno-Heptose 1,7-bisphosphate. Reaction R09770. No gene is listed for this step.
3. D-glycero-alpha-D-manno-Heptose 1,7-bisphosphate => D-glycero-alpha-D-manno-Heptose 1-phosphate. D-glycero-alpha-D-manno-Heptose 1,7-bisphosphate + H2O <=> D-glycero-alpha-D-manno-Heptose 1-phosphate + Orthophosphate (R09771, EC 3.1.3.83). Catalysed by D-glycero-D-manno-heptose 1,7-bisphosphate phosphatase: EcDH1_3402.
4. D-glycero-alpha-D-manno-Heptose 1-phosphate => GDP-D-glycero-alpha-D-manno-heptose. Reaction R09772. No gene is listed for this step.

Further reactions:
  1,6-Anhydro-N-acetyl-beta-muramate => N-Acetylmuramic acid 6-phosphate. ATP + 1,6-Anhydro-N-acetyl-beta-muramate + H2O <=> ADP + N-Acetylmuramic acid 6-phosphate (R12755, EC 2.7.1.170). Catalysed by anhydro-N-acetylmuramic acid kinase: EcDH1_2000.
  N-Acetyl-D-glucosamine => N-Acetyl-D-glucosamine 6-phosphate. ATP + N-Acetyl-D-glucosamine <=> ADP + N-Acetyl-D-glucosamine 6-phosphate (R01201, EC 2.7.1.59). Catalysed by N-acetylglucosamine kinase: EcDH1_2528.
  D-Glucose 1-phosphate => ADP-glucose. ATP + D-Glucose 1-phosphate <=> Diphosphate + ADP-glucose (R00948, EC 2.7.7.27). Catalysed by glucose-1-phosphate adenylyltransferase: EcDH1_0284.
  alpha-D-Glucose 6-phosphate <=> D-Fructose 6-phosphate (R13199, EC 5.3.1.9). Catalysed by glucose-6-phosphate isomerase: EcDH1_3972.
  UDP-L-arabinose <=> UDP-L-arabinofuranose (R09009, EC 5.4.99.9). Catalysed by UDP-galactopyranose mutase: EcDH1_1621.
  D-Fructose => D-Fructose 6-phosphate. ATP + D-Fructose <=> ADP + D-Fructose 6-phosphate (R00760, EC 2.7.1.4). Catalysed by fructokinase: EcDH1_3214.

Modules complete in this genome:
  CMP-KDO biosynthesis, ribulose-5P => CMP-KDO (M00063)
  ADP-LDmanHep biosynthesis, sedoheptulose-7P => ADP-LDmanHep (M00064)
  UDP-Glc biosynthesis, Glc => UDP-Glc (M00549)
  Und-P-alpha-L-Ara4N biosynthesis, UDP-Glc => UDP-L-Ara4FN => Und-P-alpha-L-Ara4N (M00761)
  UDP-Gal biosynthesis, Gal => UDP-Gal (M00554)
  dTDP-L-Rha biosynthesis, Glc-1P => dTDP-L-Rha (M00793)
  UDP-GlcNAc biosynthesis, prokaryotes, Fru-6P => UDP-GlcNAc (M00909)
  UDP-MurNAc biosynthesis, Fru-6P => UDP-MurNAc (M00995)
  GDP-L-Fuc biosynthesis, GDP-Man => GDP-L-Fuc (M01016)
  UDP-ManNAcA biosynthesis, UDP-GlcNAc => UDP-ManNAcA (M01014)
  UDP-Galf biosynthesis, UDP-Glc => UDP-Galf (M01004)
  dTDP-D-Fuc4NAc biosynthesis, Glc-1P => dTDP-D-Fuc4NAc (M01025)
  GDP-Man biosynthesis, Fru-6P => GDP-Man (M01000)
